Styrene degradation in [Clostridium] innocuum (metagenomic species pangenome msp_0103)
Subsystem of Gut microbiome atlas model msp_0103, a genome-scale metabolic model of [Clostridium] innocuum (metagenomic species pangenome msp_0103). It holds 3 reactions.
The model file names no subsystems; reactions are grouped by the subsystem or pathway that their identifiers have in BiGG, VMH, KEGG or MetaCyc, so a group may be only a fragment of its pathway.

- H2O + 2-Hydroxy-6-oxoocta-2,4,7-trienoate => H+ + Acrylate + Oxopent-4-enoate in the cytosol. 2-Hydroxy-6-oxoocta-2,4,7-trienoate formylhydrolase (EC 3.7.1.9), no gene assigned.
- Acetyl-CoA + Acrylate <=> Acetate + Acrylyl-CoA in the cytosol. rxn03799 (EC 2.8.3.12), no gene assigned.
- Acetate + Lactoyl-CoA <=> Acetyl-CoA + L-Lactate in the cytosol. rxn03798 (EC 2.8.3.1), no gene assigned.